One subsystem of AGORA2 Campylobacter coli LMG 9860, a genome-scale metabolic model of Campylobacter coli LMG 9860, version 2.01: 25 reactions and 33 genes.

1. R07384
   CMP + 2 proton + Plasmenylethanolamine ⇌ 1-Alkenyl-2-acylglycerol + CDP-ethanolamine(1-)  (cytosol)
   Genes: mraY [WP_002778429.1] or CCO88_RS03695 or CCO88_RS09760 or WP_002811832.1

2. Ethanolamine ammonia-lyase, EC 4.3.1.7
   Ethanolamine → Acetaldehyde + Ammonium  (cytosol)
   Genes: CCO88_RS00130 or WP_002838970.1 or CCO88_RS01480 or WP_002839238.1 or WP_002785492.1

3. glucosamine-1-phosphate N-acetyltransferase, EC 2.3.1.157
   Acetyl-CoA + D-Glucosamine 1-phosphate → N-Acetyl-D-glucosamine 1-phosphate + Coenzyme A + proton  (cytosol)
   Genes: 887308.3.578_5_4.peg

4. glutamine synthetase (uaaAgld), EC 6.3.1.2
   ATP + Ammonium + Undecaprenyl-diphospho-N-acetylmuramoyl-(N-acetylglucosamine)-L-alanyl-D-glutamyl-L-lysyl-D-alanyl-D-alanine → ADP + proton + hydrogenphosphate + Undecaprenyl-diphospho-N-acetylmuramoyl-(N-acetylglucosamine)-L-alanyl-D-glutaminyl-L-lysyl-D-alanyl-D-alanine  (cytosol)
   Genes: CCO88_RS00745

5. Hexadecanoyl(palmitoyl)-glycerol-3-phosphate O-acyltransferase
   Glycerol 3-phosphate + fa6coa,Iso-C16:0 CoA Isohexadecanoyl-CoA ⇌ 1-hexadecanoyl-sn-glycerol 3-phosphate + Coenzyme A  (cytosol)
   Genes: plsY [WP_002778250.1] or (CCO88_RS05800 and CCO88_RS05660)

6. phosphoglucosamine mutase, EC 5.4.2.10
   D-Glucosamine 1-phosphate ⇌ D-Glucosamine 6-phosphate  (cytosol)
   Genes: 887308.3.1155_3.peg or 887308.3.14_3.peg

7. Stearoyl-glycerol-3-phosphate O-acyltransferase
   Glycerol 3-phosphate + Stearoyl-CoA (n-C18:0CoA) → 1-octadecanoyl-sn-glycerol 3-phosphate + Coenzyme A  (cytosol)
   Genes: plsY [WP_002778250.1] or (CCO88_RS05800 and CCO88_RS05660)

8. Tetradecanoyl-CoA(myristoyl)-glycerol-3-phosphate O-acyltransferase
   Glycerol 3-phosphate + Tetradecanoyl-CoA (n-C14:0CoA) ⇌ 1-tetradecanoyl-sn-glycerol 3-phosphate + Coenzyme A  (cytosol)
   Genes: plsY [WP_002778250.1] or (CCO88_RS05660 and CCO88_RS05800)

9. DTDP-4-Dehydrorhamnose 3, 5-Epimerase, EC 5.1.3.13
   dTDP-4-dehydro-6-deoxy-alpha-D-glucose(2-) → dTDP-4-dehydro-6-deoxy-L-mannose(2-)  (cytosol)
   Genes: WP_002839740.1 or CCO88_RS06160

10. UDP-N-acetylenolpyruvoylglucosamine reductase, EC 1.1.1.158
   proton + Nicotinamide adenine dinucleotide phosphate - reduced + UDP-N-acetyl-3-O-(1-carboxyvinyl)-D-glucosamine → Nicotinamide adenine dinucleotide phosphate + UDP-N-acetylmuramate  (cytosol)
   Genes: CCO88_RS01860 or WP_002809719.1

11. UDP-N-acetylmuramoyl-L-alanine synthetase, EC 6.3.2.8
   L-alanine + ATP + UDP-N-acetylmuramate → ADP + proton + hydrogenphosphate + UDP-N-acetylmuramoyl-L-alanine  (cytosol)
   Genes: CCO88_RS02175

12. UDP-N-acetylmuramoyl-L-alanyl-D-glutamate synthetase, EC 6.3.2.9
   ATP + D-Glutamate + UDP-N-acetylmuramoyl-L-alanine → ADP + proton + hydrogenphosphate + UDP-N-acetylmuramoyl-L-alanyl-D-glutamate  (cytosol)
   Genes: CCO88_RS03690 or WP_002778428.1

13. UDP-N-acetylmuramoyl-L-alanyl-D-glutamate:L-lysine ligase
   ATP + L-lysine + UDP-N-acetylmuramoyl-L-alanyl-D-glutamate ⇌ ADP + proton + hydrogenphosphate + UDP-N-acetylmuramoyl-L-alanyl-alpha-D-glutamyl-L-lysine  (cytosol)
   Genes: FOC43_RS01605 [WP_002777380.1] or CCO88_RS01250

14. UDP-N-acetylmuramoyl-L-alanyl-D-glutamyl-meso-2,6-diaminopimelate synthetase, EC 6.3.2.13
   meso-2,6-Diaminoheptanedioate + ATP + UDP-N-acetylmuramoyl-L-alanyl-D-glutamate → ADP + proton + hydrogenphosphate + UDP-N-acetylmuramoyl-L-alanyl-D-gamma-glutamyl-meso-2,6-diaminopimelate  (cytosol)
   Genes: WP_002839823.1 or CCO88_RS06605

15. UDP-N-acetylmuramoyl-L-alanyl-D-glutamyl-meso-2,6-diaminopimeloyl-D-alanyl-D-alanine synthetase, EC 6.3.2.15
   D-Alanyl-D-alanine + ATP + UDP-N-acetylmuramoyl-L-alanyl-D-gamma-glutamyl-meso-2,6-diaminopimelate → ADP + proton + hydrogenphosphate + UDP-N-acetylmuramoyl-L-alanyl-D-glutamyl-meso-2,6-diaminopimeloyl-D-alanyl-D-alanine  (cytosol)

16. phospho-N-acetylmuramoyl-pentapeptide-transferase (meso-2,6-diaminopimelate), EC 2.7.8.13
   Undecaprenyl phosphate + UDP-N-acetylmuramoyl-L-alanyl-D-glutamyl-meso-2,6-diaminopimeloyl-D-alanyl-D-alanine → Undecaprenyl-diphospho-N-acetylmuramoyl-L-alanyl-D-glutamyl-meso-2,6-diaminopimeloyl-D-alanyl-D-alanine + UMP  (cytosol)
   Genes: CCO88_RS03695 or mraY [WP_002778429.1] or WP_002811832.1 or CCO88_RS09760

17. UDP-N-acetylglucosamine-N-acetylmuramyl-(pentapeptide)pyrophosphoryl-undecaprenol N-acetylglucosamine transferase, EC 2.4.1.227
   UDP-N-acetyl-alpha-D-glucosamine(2-) + Undecaprenyl-diphospho-N-acetylmuramoyl-L-alanyl-D-glutamyl-meso-2,6-diaminopimeloyl-D-alanyl-D-alanine → proton + Undecaprenyl-diphospho-N-acetylmuramoyl-(N-acetylglucosamine)-L-ala-D-glu-meso-2,6-diaminopimeloyl-D-ala-D-ala + UDP  (cytosol)
   Genes: murG [WP_002780313.1] or CCO88_RS02270

18. glutamine synthetase (uaagmda), EC 6.3.1.2
   ATP + Ammonium + Undecaprenyl-diphospho-N-acetylmuramoyl-(N-acetylglucosamine)-L-ala-D-glu-meso-2,6-diaminopimeloyl-D-ala-D-ala → ADP + proton + hydrogenphosphate + Undecaprenyl-diphospho-N-acetylmuramoyl-(N-acetylglucosamine)-L-alanyl-D-glutaminyl-meso-2,6-diaminopimeloyl-D-alanyl-D-alanine  (cytosol)
   Genes: CCO88_RS00745

19. Peptidoglycan subunit synthesis
   Peptidoglycan polymer (n-1 subunits) + proton + Undecaprenyl-diphospho-N-acetylmuramoyl-(N-acetylglucosamine)-L-ala-D-glu-meso-2,6-diaminopimeloyl-D-ala-D-ala → Peptidoglycan polymer (n subunits) + Carbon dioxide + Undecaprenyl diphosphate  (cytosol)
   Genes: CCO88_RS04640

20. undecaprenyl-diphosphatase, EC 3.6.1.27
   Water + Undecaprenyl diphosphate → proton + hydrogenphosphate + Undecaprenyl phosphate  (cytosol)
   Genes: CCO88_RS08150

21. phospho-N-acetylmuramoyl-pentapeptide-transferase (gamma-glutamate), EC 2.7.8.13
   UDP-N-acetylmuramoyl-L-alanyl-gamma-D-glutamyl-L-lysyl-D-alanyl-D-alanine + Undecaprenyl phosphate → Undecaprenyl-diphospho-N-acetylmuramoyl-L-alanyl-gamma-D-glutamyl-L-lysyl-D-alanyl-D-alanine + UMP  (cytosol)
   Genes: mraY [WP_002778429.1] or CCO88_RS03695 or CCO88_RS09760 or WP_002811832.1

22. UDP-N-acetylglucosamine-N-acetylmuramyl-(pentapeptide)pyrophosphoryl-undecaprenol N-acetylglucosamine transferase, EC 2.4.1.227
   Undecaprenyl-diphospho-N-acetylmuramoyl-L-alanyl-gamma-D-glutamyl-L-lysyl-D-alanyl-D-alanine + UDP-N-acetyl-alpha-D-glucosamine(2-) → proton + Undecaprenyl-diphospho-N-acetylmuramoyl-(N-acetylglucosamine)-L-alanyl-gamma-D-glutamyl-L-lysyl-D-alanyl-D-alanine + UDP  (cytosol)
   Genes: murG [WP_002780313.1] or CCO88_RS02270

23. glutamine synthetase (uaaGgla), EC 6.3.1.2
   ATP + Ammonium + Undecaprenyl-diphospho-N-acetylmuramoyl-(N-acetylglucosamine)-L-alanyl-gamma-D-glutamyl-L-lysyl-D-alanyl-D-alanine → ADP + proton + hydrogenphosphate + Undecaprenyl-diphospho-N-acetylmuramoyl-(N-acetylglucosamine)-L-alanyl-D-isoglutaminyl-L-lysyl-D-alanyl-D-alanine  (cytosol)
   Genes: CCO88_RS00745

24. Undecaprenyl diphosphate synthase, EC 2.5.1.31
   Farnesyl diphosphate + 8 Isopentenyl diphosphate → 8 Diphosphate + Undecaprenyl diphosphate  (cytosol)
   Genes: CCO88_RS02900

25. URFGTT, EC 2.1.1.-
   2-Octaprenyl-6-methoxy-1,4-benzoquinone + S-Adenosyl-L-methionine → 2-Octaprenyl-3-methyl-6-methoxy-1,4-benzoquinone + S-Adenosyl-L-homocysteine + proton  (cytosol)
   Genes: 887308.3.1118_13.peg

Subsystem: Cell wall biosynthesis